Carotenoid biosynthesis in Agrobacterium vitis (strain S4 / ATCC BAA-846)
Subsystem of Path2Models BMID000000141684, a genome-scale metabolic model of Agrobacterium vitis (strain S4 / ATCC BAA-846). It holds 3 reactions and 2 genes.
The model assigns no subsystems; reactions are grouped by the KEGG pathway of their KEGG reaction, so a group may be only a fragment of its pathway. Arrows are two-way because the pipeline did not curate directions.

1. Geranylgeranyl-diphosphate:geranylgeranyl-diphosphate geranylgeranyltransferase, EC 2.5.1.32, 2.5.1.99
   2 Geranylgeranyl diphosphate <=> diphosphate(3-) + (1R,2R,3R)-prephytoene diphosphate  (intracellular)
   Genes: Avi_2656

2. prephytoene diphosphate:geranylgeranyl-diphosphate geranylgeranyltransferase, EC 2.5.1.32
   diphosphate(3-) + 15-cis-phytoene <=> (1R,2R,3R)-prephytoene diphosphate  (intracellular)
   Genes: Avi_2656 or MetaCyc_GH2Y_1994_MONOMER

3. prephytoene diphosphate:geranylgeranyl-diphosphate geranylgeranyltransferase, EC 2.5.1.32, 2.5.1.99
   diphosphate(3-) + all-trans-phytoene <=> (1R,2R,3R)-prephytoene diphosphate  (intracellular)
   Genes: Avi_2656 or MetaCyc_GH2Y_1994_MONOMER